Flavonoid, isoflavonoid, and polyphenol metabolism in Salmonella enterica subsp enterica serovar Enteritidis str SL913
Subsystem of AGORA2 Salmonella enterica subsp enterica serovar Enteritidis str SL913, a genome-scale metabolic model of Salmonella enterica subsp enterica serovar Enteritidis str SL913, version 2.01. It holds 21 reactions and 20 genes.

1. S-Adenosyl-L-methionine:zymosterol C-methyltransferase (AMZMT)
   S-Adenosyl-L-methionine + zymosterol ⇌ S-Adenosyl-L-homocysteine + Fecosterol + H+  (cytosol)
   Genes: SEEEL913_RS35140 or WP_000816247.1

2. S-Adenosyl-L-methionine: Cycloartenol Methyltransferase (CARTNLMT)
   S-Adenosyl-L-methionine + Cycloartenol ⇌ 24-Methylenecycloartanol + S-Adenosyl-L-homocysteine + H+  (cytosol)
   Genes: SEEEL913_RS35140 or WP_000816247.1

3. S-Adenosyl-L-methionine:cytochrome-c-L-lysine N6-methyltransferase (CCLYSMT)
   Protein N6,N6-dimethyl-L-lysine + S-Adenosyl-L-methionine ⇌ Protein N6,N6,N6-trimethyl-L-lysine + S-Adenosyl-L-homocysteine  (cytosol)
   Genes: SEEEL913_RS45830

4. S-Adenosyl-L-methionine:calmodulin-L-lysine N6-methyltransferase (CLYSMT)
   S-Adenosyl-L-methionine + Calmodulin L-lysine ⇌ S-Adenosyl-L-homocysteine + Calmodulin N6-methyl-L-lysine + H+  (cytosol)
   Genes: SEEEL913_RS45830

5. S-adenosyl-L-methionine:16-methoxy-2,3-dihydro-3-hydroxytabersonine N-methyltransferase (MDHHTMT)
   16-Methoxy-2,3-dihydro-3-hydroxytabersonine + S-Adenosyl-L-methionine ⇌ S-Adenosyl-L-homocysteine + Deacetoxyvindoline + H+  (cytosol)
   Genes: WP_000805487.1 or SEEEL913_RS41350

6. S-Adenosyl-L-methionine:5,7,4-trihydroxyflavone 4-O-methyltransferase (SMTHFMT)
   S-Adenosyl-L-methionine + Apigenin ⇌ Acacetin + S-Adenosyl-L-homocysteine + H+  (cytosol)
   Genes: SEEEL913_RS42405 or WP_000098879.1

7. hydroxycinnamoyl-CoA:anthocyanidin 3,5-diglucoside 5-O-glucoside-6-O-hydroxycinnamoyltransferase (HCCOAHCLT)
   Caffeoyl-CoA + Pelargonidin 3,5-di-beta-D-glucoside ⇌ CoA + H+ + Pelargonidin 3-glucoside 5-caffeoylglucoside  (cytosol)
   Genes: SEEEL913_RS38730

8. hydroxycinnamoyl-CoA:anthocyanidin 3,5-diglucoside 5-O-glucoside-6-O-hydroxycinnamoyltransferase (HCCOAHCMLT)
   Caffeoyl-CoA + Delphinidin 3,5-diglucoside ⇌ CoA + Delphinidin 3-glucoside 5-caffoyl-glucoside + H+  (cytosol)
   Genes: SEEEL913_RS38730

9. hydroxycinnamoyl-CoA:anthocyanidin 3,5-diglucoside 5-O-glucoside-6-O-hydroxycinnamoyltransferase (HCCOAHCT)
   4-coumaroyl-CoA(4-) + Pelargonidin 3,5-di-beta-D-glucoside ⇌ Pelargonidin 3-O-beta-D-glucoside 5-O-(6-coumaroyl-beta-D-glucoside) + CoA  (cytosol)
   Genes: SEEEL913_RS38730

10. hydroxycinnamoyl-CoA:anthocyanidin 3,5-diglucoside 5-O-glucoside-6-O-hydroxycinnamoyltransferase (HCLCOAHCT)
   4-coumaroyl-CoA(4-) + Delphinidin 3,5-diglucoside ⇌ Delphinidin 3-O-beta-D-glucoside 5-O-(6-coumaroyl-beta-D-glucoside) + CoA  (cytosol)
   Genes: SEEEL913_RS38730

11. hydroxycinnamoyl-CoA:anthocyanidin 3,5-diglucoside 5-O-glucoside-6-O-hydroxycinnamoyltransferase (HCMLCOAHCLT)
   Caffeoyl-CoA + Cyanin ⇌ Cyanidin 3-glucoside 5-caffeoylglucoside + CoA + H+  (cytosol)
   Genes: SEEEL913_RS38730

12. hydroxycinnamoyl-CoA:anthocyanidin 3,5-diglucoside 5-O-glucoside-6-O-hydroxycinnamoyltransferase (HCMLCOAHCT)
   4-coumaroyl-CoA(4-) + Cyanin ⇌ Cyanidin 3-O-beta-D-glucoside 5-O-(6-coumaroyl-beta-D-glucoside) + CoA  (cytosol)
   Genes: SEEEL913_RS38730

13. 4-Methylumbelliferyl-acetate acylhydrolase (MBFRLAAH)
   4-Methylumbelliferyl acetate + H2O ⇌ Acetate + H+ + Hymecromone  (cytosol)
   Genes: WP_000801777.1 or SEEEL913_RS37430

14. Malonyl-CoA:anthranilate N-malonyltransferase (MCOAMT)
   anthranilate + Malonyl-CoA ⇌ CoA + N-Malonylanthranilate  (cytosol)
   Genes: SEEEL913_RS26650 or WP_001186670.1

15. (R)-mandelate:NAD+ 2-oxidoreductase (MNDLTOR)
   NAD+ + (R)-Mandelate ⇌ Benzoylformate + H+ + NADH  (cytosol)
   Genes: WP_000799940.1 or WP_001289141.1 or SEEEL913_RS30045

16. RCH2NH2:oxygen oxidoreductase(deaminating)(flavin-containing) (OOR)
   H2O + H+ + O2 + RCH2NH2 → Aldehyde + Hydrogen peroxide + Ammonium  (cytosol)
   Genes: WP_001094307.1

17. quercetin:oxygen 2,3-oxidoreductase (decyclizing) (QRCTNOR)
   O2 + Quercetin ⇌ 2-Protocatechoylphloroglucinolcarboxylate + carbon monoxide  (cytosol)
   Genes: WP_000639789.1 or WP_000809969.1

18. (R)-(+)-Citronellal:NAD+ Oxidoreductase (RCTRNLOR)
   H2O + NAD+ + (R)-(+)-Citronellal ⇌ Citronellate + 2 H+ + NADH  (cytosol)
   Genes: WP_000799940.1 or WP_001289141.1 or SEEEL913_RS30045

19. (S)-(-)-Citronellal:NAD+ Oxidoreductase (SCTRNLOR)
   H2O + NAD+ + (S)-3,7-Dimethyloct-6-enal ⇌ Citronellate + 2 H+ + NADH  (cytosol)
   Genes: SEEEL913_RS30045 or WP_001289141.1 or WP_000799940.1

20. violaxanthin-neoxanthin isomerase (epoxide-opening) (VXNTHNNI)
   Violaxanthin ⇌ Neoxanthin  (cytosol)
   Genes: SEEEL913_RS39640 or SEEEL913_RS31925

21. violaxanthin-neoxanthin isomerase (epoxide-opening) (VXTHNNXI)
   9-cis-Neoxanthin ⇌ 9-cis-Violaxanthin  (cytosol)
   Genes: SEEEL913_RS39640 or SEEEL913_RS31925